output_orthofinder_from_IAI1 (PaulineGHG/aucomana): UDP-N-acetylmuramoyl-pentapeptide biosynthesis III (meso-diaminopimelate containing)
Organism: an organism or community that the file does not name
6 reactions and 7 genes.

1. D-alanine:D-alanine ligase
   2 D-alanine + ATP -> H+ + D-alanyl-D-alanine + phosphate + ADP  (cytosol)
   Genes: (EC042_0093) or (EC042_0413)

2. UDP-N-acetylmuramoyl-L-alanyl-D-glutamyl-meso-2,6-diaminopimelate ligase
   UDP-N-acetyl-α-D-muramoyl-L-alanyl-γ-D-glutamyl-meso-2,6-diaminopimelate + ATP + D-alanyl-D-alanine -> H+ + UDP-N-acetyl-α-D-muramoyl-L-alanyl-γ-D-glutamyl-meso-2,6-diaminopimeloyl-D-alanyl-D-alanine + phosphate + ADP  (cytosol)
   Genes: EC042_0087

3. UDP-N-acetylmuramoyl-L-alanyl-D-glutamate:meso- diaminopimelate ligase
   UDP-N-acetyl-α-D-muramoyl-L-alanyl-D-glutamate + ATP + meso-diaminopimelate -> UDP-N-acetyl-α-D-muramoyl-L-alanyl-γ-D-glutamyl-meso-2,6-diaminopimelate + phosphate + ADP + H+  (cytosol)
   Genes: EC042_0086

4. UDP-N-acetylglucosamine 1-carboxyvinyltransferase
   UDP-N-acetyl-α-D-glucosamine + phosphoenolpyruvate -> UDP-N-acetyl-α-D-glucosamine-enolpyruvate + phosphate  (cytosol)
   Genes: EC042_3479

5. UDP-N-acetylenolpyruvoylglucosamine reductase, FAD-binding
   H+ + NADPH + UDP-N-acetyl-α-D-glucosamine-enolpyruvate -> NADP+ + UDP-N-acetyl-α-D-muramate  (cytosol)
   Genes: EC042_4344

6. UDP-N-acetylmuramate:L-alanine ligase
   L-alanine + ATP + UDP-N-acetyl-α-D-muramate -> H+ + UDP-N-acetyl-α-D-muramoyl-L-alanine + phosphate + ADP  (cytosol)
   Genes: EC042_0092